AGORA2 Escherichia coli MS 107 1: Terpenoid backbone biosynthesis
Organism: Escherichia coli MS 107 1
20 reactions and 15 genes.

- Glyceraldehyde 3-phosphate + H+ + Pyruvate -> CO2 + 1-deoxy-D-xylulose 5-phosphate in the cytosol. 1-deoxy-D-xylulose 5-phosphate synthase (EC 4.1.3.37), encoded by 679207.4.3211.peg.
- 1-deoxy-D-xylulose 5-phosphate + H+ + NADPH <-> 2-C-methyl-D-erythritol 4-phosphate + NADP+ in the cytosol. 1-deoxy-D-xylulose reductoisomerase, reversible (EC 1.1.1.267), encoded by HMPREF9345_RS17305 or WP_000811923.1.
- 2-C-methyl-D-erythritol 4-phosphate + CTP + H+ -> 4-(cytidine 5-diphospho)-2-C-methyl-D-erythritol + Diphosphate in the cytosol. 2-C-methyl-D-erythritol 4-phosphate cytidylyltransferase (EC 2.7.7.60), encoded by HMPREF9345_RS18960 or WP_000246138.1.
- 4-(cytidine 5-diphospho)-2-C-methyl-D-erythritol + ATP -> 2-phospho-4-(cytidine 5-diphospho)-2-C-methyl-D-erythritol + ADP + H+ in the cytosol. 4-(cytidine 5-diphospho)-2-C-methyl-D-erythritol kinase (EC 2.7.1.148), encoded by HMPREF9345_RS14220.
- 2-phospho-4-(cytidine 5-diphospho)-2-C-methyl-D-erythritol -> 2-C-methyl-D-erythritol 2,4-cyclodiphosphate + CMP in the cytosol. 2-C-methyl-D-erythritol 2,4-cyclodiphosphate synthase (EC 4.6.1.12), encoded by WP_001219243.1.
- 2-C-methyl-D-erythritol 2,4-cyclodiphosphate + NADH -> 1-hydroxy-2-methyl-2-(E)-butenyl 4-diphosphate + H2O + NAD+ in the cytosol. 2C-methyl-D-erythritol 2,4 cyclodiphosphate dehydratase (EC 1.17.7.1), encoded by HMPREF9345_RS10510.
- 1-hydroxy-2-methyl-2-(E)-butenyl 4-diphosphate + H+ + NADH -> Dimethylallyl diphosphate + H2O + NAD+ in the cytosol. 1-hydroxy-2-methyl-2-(E)-butenyl 4-diphosphate reductase (dmpp) (EC 1.17.1.2), encoded by HMPREF9345_RS17985 or WP_001166405.1.
- Aspulvinone E + 2 Dimethylallyl diphosphate <-> Aspulvinone H + 2 Diphosphate in the cytosol. Dimethylallyl-diphosphate:aspulvinone-E dimethylallyltransferase, encoded by HMPREF9345_RS09495.
- 1-hydroxy-2-methyl-2-(E)-butenyl 4-diphosphate + H+ + NADPH <-> Dimethylallyl diphosphate + H2O + NADP+ in the cytosol. 4-hydroxy-3-methylbut-2-enyl diphosphate reductase (NADP), reversible (EC 1.17.1.2), encoded by HMPREF9345_RS17985 or WP_001166405.1.
- Dimethylallyl diphosphate + Leachianone G <-> Diphosphate + Sophoraflavanone G in the cytosol. dimethylallyl-diphosphate:leachianone-G 2-dimethylallyltransferase, encoded by HMPREF9345_RS15860.
- Dimethylallyl diphosphate + Naringenin <-> Flavaprenin + Diphosphate in the cytosol. dimethylallyl-diphosphate:naringenin 8-dimethylallyltransferase, encoded by HMPREF9345_RS01145.
- 1-hydroxy-2-methyl-2-(E)-butenyl 4-diphosphate + H+ + NADH -> H2O + Isopentenyl diphosphate + NAD+ in the cytosol. 1-hydroxy-2-methyl-2-(E)-butenyl 4-diphosphate reductase (ipdp) (EC 1.17.1.2), encoded by HMPREF9345_RS17985 or WP_001166405.1.
- 2-trans,6-trans,10-trans-geranylgeranyl diphosphate(3-) + Isopentenyl diphosphate -> all-trans-Pentaprenyl diphosphate + Diphosphate in the cytosol. geranylgeranyltranstransferase (EC 2.5.1.81), encoded by HMPREF9345_RS11210.
- Isopentenyl diphosphate + all-trans-Pentaprenyl diphosphate -> all-trans-Hexaprenyl diphosphate + Diphosphate in the cytosol. trans-pentaprenyltranstransferase (EC 2.5.1.90), encoded by HMPREF9345_RS11210.
- all-trans-Hexaprenyl diphosphate + Isopentenyl diphosphate -> all-trans-Heptaprenyl diphosphate + Diphosphate in the cytosol. trans-hexaprenyltranstransferase (EC 2.5.1.30), encoded by HMPREF9345_RS11210.
- all-trans-Heptaprenyl diphosphate + Isopentenyl diphosphate -> all-trans-Octaprenyl diphosphate + Diphosphate in the cytosol. all-trans-Heptaprenyltransferase (EC 2.5.1.90), encoded by HMPREF9345_RS11210.
- Farnesyl diphosphate + 4 Isopentenyl diphosphate -> all-trans-Heptaprenyl diphosphate + 4 Diphosphate in the cytosol. prenyl transferase (EC 2.5.1.30), no gene assigned.
- 1-hydroxy-2-methyl-2-(E)-butenyl 4-diphosphate + H+ + NADPH -> H2O + Isopentenyl diphosphate + NADP+ in the cytosol. isopentenyl-diphosphateNAD(P)+ oxidoreductase (EC 1.17.1.2), encoded by WP_001166405.1 or HMPREF9345_RS17985.
- H2O + O2 + Prenyl-L-cysteine -> L-cysteine + Hydrogen peroxide + Prenal in the cytosol. S-prenyl-L-cysteine:oxygen oxidoreductase, encoded by WP_001295196.1.
- 4-hydroxybenzoate + all-trans-Nonaprenyl diphosphate; solanesyl diphosphate <-> Nonaprenyl-4-hydroxybenzoate + Diphosphate in the cytosol. solanesyl-diphosphate:4-hydroxybenzoate nonaprenyltransferase, encoded by HMPREF9345_RS09495.

Genes: HMPREF9345_RS14220, HMPREF9345_RS09495, HMPREF9345_RS17985, WP_001166405.1, HMPREF9345_RS17305, WP_000811923.1, 679207.4.3211.peg, HMPREF9345_RS11210, HMPREF9345_RS15860, HMPREF9345_RS10510, WP_001219243.1, HMPREF9345_RS18960, WP_000246138.1, HMPREF9345_RS01145, WP_001295196.1